Phosphatidylethanolamine Biosynthesis PE(22:4(7Z,10Z,13Z,16Z)/20:4(8Z,11Z,14Z,17Z)) (PW133305)

Organism: Mus musculus
Category: Metabolic
Propagated by homology from PW016612

Summary
Phosphatidylethanolamines (PE) are a class of phospholipids that incorporate a phosphoric acid headgroup into a diacylglycerol backbone. They are the second most abundant phospholipid in eukaryotic cell membranes, and contrary to phosphatidylcholine, it is concentrated with phosphatidylserine in the cell membrane's inner leaflet. In Homo sapiens, there exist two phosphatidylethanolamine biosynthesis pathways. In the visualization, all enzymes that are dark green in colour are membrane-localized. The first pathway synthesizes phosphatidylethanolamine from ethanolamine via the Kennedy pathway. First, the cytosol-localized enzyme choline/ethanolamine kinase catalyzes the conversion of choline into phosphocholine. Second, choline-phosphate cytidylyltransferase, localized to the endoplasmic reticulum membrane, catalyzes the conversion of phosphocholine to CDP-choline. Last, choline/ethanolaminephosphotransferase catalyzes phosphatidylcholine biosynthesis from CDP-choline. It requires either magnesium or manganese ions as cofactors. Phosphatidylethanolamine is also synthesized from phosphatidylserine at the mitochondrial inner membrane by phosphatidylserine decarboxylase. Phosphatidylserine, itself, is synthesized using a base-exchange reaction with phosphatidylcholine. This reaction is catalyzed by phosphatidylserine synthase which is located in the endoplasmic reticulum membrane.

Reactions among these elements
1. Ethanolamine + Adenosine triphosphate => O-Phosphoethanolamine + Adenosine diphosphate + Hydrogen Ion; enzyme: Choline/ethanolamine kinase (Chka)
2. Cytidine triphosphate + O-Phosphoethanolamine => Pyrophosphate + CDP-ethanolamine; enzyme: Ethanolamine-phosphate cytidylyltransferase (Pcyt2)
3. CDP-ethanolamine + DG(22:4(7Z,10Z,13Z,16Z)/20:4(8Z,11Z,14Z,17Z)/0:0) => Cytidine monophosphate + PE(22:4(7Z,10Z,13Z,16Z)/20:4(8Z,11Z,14Z,17Z)); enzyme: Choline/ethanolaminephosphotransferase
4. PC(22:4(7Z,10Z,13Z,16Z)/20:4(8Z,11Z,14Z,17Z)) + L-Serine => Choline + PS(22:4(7Z,10Z,13Z,16Z)/20:4(8Z,11Z,14Z,17Z)); enzyme: Phosphatidylserine synthase
5. PS(22:4(7Z,10Z,13Z,16Z)/20:4(8Z,11Z,14Z,17Z)) => PE(22:4(7Z,10Z,13Z,16Z)/20:4(8Z,11Z,14Z,17Z)) + Carbon dioxide; enzyme: Phosphatidylserine decarboxylase

Proteins
Ethanolamine-phosphate cytidylyltransferase (Pcyt2, Q922E4)

Metabolites
Adenosine diphosphate; Adenosine triphosphate; Carbon dioxide; CDP-ethanolamine; Choline; Cytidine monophosphate; Cytidine triphosphate; DG(22:4(7Z,10Z,13Z,16Z)/20:4(8Z,11Z,14Z,17Z)/0:0); Ethanolamine; Hydrogen Ion; L-Serine; O-Phosphoethanolamine; PC(22:4(7Z,10Z,13Z,16Z)/20:4(8Z,11Z,14Z,17Z)); PE(22:4(7Z,10Z,13Z,16Z)/20:4(8Z,11Z,14Z,17Z)); Phosphatidylcholine; PS(22:4(7Z,10Z,13Z,16Z)/20:4(8Z,11Z,14Z,17Z)); Pyrophosphate